One subsystem of ArabidopsisCoreModel (emilpaulitz/PCM), a genome-scale metabolic model of an organism or community that the file does not name: 3 reactions and 8 genes.
The model file names no subsystems; reactions are grouped by the subsystem or pathway that their identifiers have in BiGG, VMH, KEGG or MetaCyc, so a group may be only a fragment of its pathway.

1. ADN kinase, EC 2.7.1.20
   ATP + Adenosine -> ADP + H+ + Adenosine 5-phosphate  (cytosol)
   Genes: ADK1 or ADK2

2. ADN nucleosidase, EC 3.2.2.7
   H2O + Adenosine -> H+ + D-Ribose + Adenine  (cytosol)
   Genes: URH1

3. AD PRPP-transferase, EC 2.4.2.7
   Adenine + 5-Phosphoribosyl 1-pyrophosphate -> Diphosphate + Adenosine 5-phosphate  (cytosol)
   Genes: APT4 or APT5 or APT3 or APT1 or APT2

Subsystem: ADN salvage